One subsystem of AGORA2 Aliivibrio fischeri ES114, a genome-scale metabolic model of Aliivibrio fischeri ES114, version 2.01: 9 reactions and 9 genes.

- 2 Acetyl-CoA <=> Acetoacetyl-CoA + CoA in the cytosol. Acetyl Coenzyme A C-Acetyltransferase (EC 2.3.1.9), encoded by (Aliivibrio_fischeri_ES114__.RAST.CDS.24 or Aliivibrio_fischeri_ES114__.RAST.CDS.1856) or (Aliivibrio_fischeri_ES114__.RAST.CDS.1856 or Aliivibrio_fischeri_ES114__.RAST.CDS.24). Rhea 21039; KEGG R00238; MetaNetX MNXR95194.
- chorismate + L-glutamine => anthranilate + L-glutamate + H+ + Pyruvate in the cytosol. anthranilate synthase (EC 4.1.3.27), encoded by Aliivibrio_fischeri_ES114__.RAST.CDS.1039 and (Aliivibrio_fischeri_ES114__.RAST.CDS.1040 or Aliivibrio_fischeri_ES114__.RAST.CDS.1041). MetaNetX MNXR32743.
- anthranilate + 5-Phospho-alpha-D-ribose 1-diphosphate => Diphosphate + N-(5-Phospho-D-ribosyl)anthranilate in the cytosol. anthranilate phosphoribosyltransferase (EC 2.4.2.18), encoded by Aliivibrio_fischeri_ES114__.RAST.CDS.1038. MetaNetX MNXR68365.
- N-(5-Phospho-D-ribosyl)anthranilate <=> 1-(2-Carboxyphenylamino)-1-deoxy-D-ribulose 5-phosphate in the cytosol. phosphoribosylanthranilate isomerase (EC 5.3.1.24), encoded by Aliivibrio_fischeri_ES114__.RAST.CDS.1037. MetaNetX MNXR4422.
- 1-(2-Carboxyphenylamino)-1-deoxy-D-ribulose 5-phosphate + H+ => C-(3-Indolyl)-glycerol 3-phosphate + CO2 + H2O in the cytosol. indole-3-glycerol-phosphate synthase (EC 4.1.1.48), encoded by Aliivibrio_fischeri_ES114__.RAST.CDS.1037. MetaNetX MNXR3091.
- C-(3-Indolyl)-glycerol 3-phosphate + L-serine => Glyceraldehyde 3-phosphate + H2O + L-tryptophan in the cytosol. tryptophan synthase (indoleglycerol phosphate) (EC 4.2.1.20), encoded by Aliivibrio_fischeri_ES114__.RAST.CDS.1036 and Aliivibrio_fischeri_ES114__.RAST.CDS.1035. MetaNetX MNXR7565.
- C-(3-Indolyl)-glycerol 3-phosphate <=> Glyceraldehyde 3-phosphate + Indole in the cytosol. (1S,2R)-1-C-(indol-3-yl)glycerol 3-phosphate (EC 4.2.1.20), encoded by Aliivibrio_fischeri_ES114__.RAST.CDS.1035 and Aliivibrio_fischeri_ES114__.RAST.CDS.1036. MetaNetX MNXR9546.
- Indole + L-serine => H2O + L-tryptophan in the cytosol. tryptophan synthase (indole) (EC 4.2.1.122, 4.2.1.20), encoded by Aliivibrio_fischeri_ES114__.RAST.CDS.1035 and Aliivibrio_fischeri_ES114__.RAST.CDS.1036.
- chorismate + Ammonium => anthranilate + H2O + H+ + Pyruvate in the cytosol. anthranilate synthase 2 (EC 4.1.3.27), encoded by (Aliivibrio_fischeri_ES114__.RAST.CDS.1040 or Aliivibrio_fischeri_ES114__.RAST.CDS.1041) and Aliivibrio_fischeri_ES114__.RAST.CDS.1039. MetaNetX MNXR81688.

Genes: Aliivibrio_fischeri_ES114__.RAST.CDS.24, Aliivibrio_fischeri_ES114__.RAST.CDS.1856, Aliivibrio_fischeri_ES114__.RAST.CDS.1038, Aliivibrio_fischeri_ES114__.RAST.CDS.1039, Aliivibrio_fischeri_ES114__.RAST.CDS.1040, Aliivibrio_fischeri_ES114__.RAST.CDS.1041, Aliivibrio_fischeri_ES114__.RAST.CDS.1037, Aliivibrio_fischeri_ES114__.RAST.CDS.1036, Aliivibrio_fischeri_ES114__.RAST.CDS.1035

Subsystem: Tryptophan metabolism